PC (cumbof/muODE): succinate to chytochrome c oxidase via cytochrome c6
Organism: an organism or community that the file does not name
7 reactions and 1 gene.

1. fumarate reductase (rxn08527_c0), EC 1.3.5.1
   Fumarate + Menaquinol 8 → Succinate + Menaquinone 8  (cytosol)
   Genes: CP102288_1_1916

2. fumarate reductase complex (i.e. FRD, involved in anaerobic respiration, repressed in aerobic respiration) (rxn09272_c0), EC 1.3.5.1
   Succinate + Ubiquinone-8 → Fumarate + Ubiquinol-8  (cytosol)
   Genes: CP102288_1_1916

3. fumarate reductase (rxn08528_c0), EC 1.3.5.1
   Fumarate + 2-Demethylmenaquinol 8 → Succinate + 2-Demethylmenaquinone 8  (cytosol)
   Genes: CP102288_1_1916

4. Succinic dehydrogenase (rxn09417_c0), EC 1.3.5.1
   Succinate + Ubiquinone-6 → Fumarate + Ubiquinol-6  (cytosol)
   Genes: CP102288_1_1916

5. fumarate reductase (rxn10619_c0), EC 1.3.5.1
   Fumarate + Menaquinol6 → Succinate + Menaquinone6  (cytosol)
   Genes: CP102288_1_1916

6. succinate dehydrogenase (menaquinol 7:0 proton) (rxn13706_c0), EC 1.3.5.1
   Fumarate [cytosol] + mql7 [extracellular space] ⇌ Succinate [cytosol] + Menaquinone 7 [extracellular space]
   Genes: CP102288_1_1916

7. succinate dehydrogenase (methylmenaquinol 7: 0proton) (rxn13707_c0), EC 1.3.5.1
   Fumarate [cytosol] + methymenaquinol 7 [extracellular space] → Succinate [cytosol] + methylmenaquinone 7 [extracellular space]
   Genes: CP102288_1_1916